One subsystem of Published model iAbaylyiV4, a genome-scale metabolic model of Acinetobacter baylyi ADP1: 2 reactions and 2 genes.
The model file names no subsystems; reactions are grouped by the subsystem or pathway that their identifiers have in BiGG, VMH, KEGG or MetaCyc, so a group may be only a fragment of its pathway.

1. phosphoglycerate dehydrogenase
   3-phosphoglycerate + nad <-> 3-phospho-hydroxypyruvate + nadh  (cytosol)
   Genes: serA [ACIAD3302]

2. phosphoserine aminotransferase
   3-phospho-hydroxypyruvate + l-glutamate <-> 2-oxoglutarate + 3-phospho-serine  (cytosol)
   Genes: serC [ACIAD2647]

Genes: serC, serA

Subsystem: L-cysteine biosynthesis IX (Trichomonas vaginalis)